# Cardiolipin Biosynthesis CL(18:1(9Z)/20:3(11Z,14Z,17Z)/14:0/22:5(7Z,10Z,13Z,16Z,19Z)) (SMP0215351, PW217044)

Organism: Homo sapiens
Category: Metabolite Pathway / Metabolic

## Reactions among these elements
1. Dihydroxyacetone phosphate + NADH => Glycerol 3-phosphate + NAD; catalysed by Glycerol-3-phosphate dehydrogenase [NAD(+)], cytoplasmic (GPD1)
2. Oleoyl-CoA + Glycerol 3-phosphate => Coenzyme A + LysoPA(18:1(9Z)/0:0); catalysed by Glycerol-3-phosphate acyltransferase (GPAM), glycerol-3-phosphate acyltransferase

## Proteins
Glycerol-3-phosphate dehydrogenase [NAD(+)], cytoplasmic (GPD1, P21695); 1-Acyl-sn-glycerol-3-phosphate acyltransferase epsilon (AGPAT5, Q9NUQ2); Phosphatidate cytidylyltransferase 2 (CDS2, O95674); CDP-diacylglycerol--glycerol-3-phosphate 3-phosphatidyltransferase, mitochondrial (PGS1, Q32NB8); Phosphatidylglycerophosphatase and protein-tyrosine phosphatase 1 (PTPMT1, Q8WUK0); Cardiolipin synthase (CRLS1, Q9UJA2); Glycerol-3-phosphate acyltransferase

## Genes in the diagram
GPAM

## Metabolites
Coenzyme A; Cytidine monophosphate; Cytidine triphosphate; Dihydroxyacetone phosphate; Eicosatrienoyl-CoA; Glycerol 3-phosphate; Hydrogen Ion; LysoPA(18:1(9Z)/0:0); NAD; NADH; Oleoyl-CoA; PG(16:0/16:0); Phosphate; Pyrophosphate; Water

## Description
Cardiolipin (CL) is an important component of the inner mitochondrial membrane where it constitutes about 20% of the total lipid composition. It is essential for the optimal function of numerous enzymes that are involved in mitochondrial energy metabolism (Wikipedia). Cardiolipin biosynthesis occurs mainly in the mitochondria, but there also exists an alternative synthesis route for CDP-diacylglycerol that takes place in the endoplasmic reticulum. This second route may supplement this pathway. All membrane-localized enzymes are coloured dark green in the image. First, dihydroxyacetone phosphate (or glycerone phosphate) from glycolysis is used by the cytosolic enzyme glycerol-3-phosphate dehydrogenase [NAD(+)] to synthesize sn-glycerol 3-phosphate. Second, the mitochondrial outer membrane enzyme glycerol-3-phosphate acyltransferase esterifies an acyl-group to the sn-1 position of sn-glycerol 3-phosphate to form 1-acyl-sn-glycerol 3-phosphate (lysophosphatidic acid or LPA). Third, the enzyme 1-acyl-sn-glycerol-3-phosphate acyltransferase converts LPA into phosphatidic acid (PA or 1,2-diacyl-sn-glycerol 3-phosphate) by esterifying an acyl-group to the sn-2 position of the glycerol backbone. PA is then transferred to the inner mitochondrial membrane to continue cardiolipin synthesis. Fourth, magnesium-dependent phosphatidate cytidylyltransferase catalyzes the conversion of PA into CDP-diacylglycerol. Fifth, CDP-diacylglycerol--glycerol-3-phosphate 3-phosphatidyltransferase synthesizes phosphatidylglycerophosphate (PGP). Sixth, phosphatidylglycerophosphatase and protein-tyrosine phosphatase dephosphorylates PGP to form phosphatidylglycerol (PG). Last, cardiolipin synthase catalyzes the synthesis of cardiolipin by transferring a phosphatidyl group from a second CDP-diacylglycerol to PG. It requires a divalent metal cation cofactor.

## References
PMID 16678169, PMID 21173190, PMID 22409430, PMID 16460752, PMID 24549054, PMID 7772607, PMID 14702039, PMID 17974005